Pathway: Biosynthesis of amino acids - Paenibacillus ihbetae
KEGG pathway pib01230
Organism: Paenibacillus ihbetae (Prokaryotes > Bacteria > Bacilli > Paenibacillus)
Genes are placed on KEGG's reference pathway by orthology. The organism may not use every step.
Only part of this genome's gene assignments is listed here.
Class: Pathway map

This map presents a modular architecture of the biosynthesis pathways of twenty amino acids, which may be viewed as consisting of the core part and its extensions. The core part is the KEGG module for conversion of three-carbon compounds from glyceraldehyde-3P to pyruvate, together with the pathways around serine and glycine. This KEGG module is the most conserved one in the KEGG MODULE database and is found in almost all the completely sequenced genomes. The extensions are the pathways containing the reaction modules RM001, RM033, RM032, and RM002 for biosynthesis of branched-chain amino acids (left) and basic amino acids (bottom), and the pathways for biosynthesis of histidine and aromatic amino acids (top right). It is interesting to note that the so-called essential amino acids that cannot be synthesized in human and other organisms generally appear in these extensions. Furthermore, the bottom extension of basic amino acids appears to be most divergent containing multiple pathways for lysine biosynthesis and multiple gene sets for arginine biosynthesis.

Valine/isoleucine biosynthesis, pyruvate => valine / 2-oxobutanoate => isoleucine (module M00019, complete in this genome):
Step 1: Pyruvate => (S)-2-Acetolactate. (S)-2-Acetolactate + CO2 <=> 2 Pyruvate (R00226, EC 2.2.1.6). Catalysed by acetolactate synthase I/II/III large subunit: BBD41_00390, BBD41_12245, BBD41_17705, BBD41_20205, BBD41_29215; acetolactate synthase I/III small subunit: BBD41_00395, BBD41_20210.
Step 2: (S)-2-Acetolactate <=> 3-Hydroxy-3-methyl-2-oxobutanoic acid (R05071, EC 1.1.1.86). Catalysed by ketol-acid reductoisomerase: BBD41_20215.
Step 3: 3-Hydroxy-3-methyl-2-oxobutanoic acid => (R)-2,3-Dihydroxy-3-methylbutanoate. (R)-2,3-Dihydroxy-3-methylbutanoate + NADP+ <=> 3-Hydroxy-3-methyl-2-oxobutanoic acid + NADPH + H+ (R04440, EC 1.1.1.86). Catalysed by ketol-acid reductoisomerase: BBD41_20215.
Alternative to steps 2-3: (S)-2-Acetolactate => (R)-2,3-Dihydroxy-3-methylbutanoate. (R)-2,3-Dihydroxy-3-methylbutanoate + NADP+ <=> (S)-2-Acetolactate + NADPH + H+ (R04439, EC 1.1.1.86). Catalysed by ketol-acid reductoisomerase: BBD41_20215.
Step 4: (R)-2,3-Dihydroxy-3-methylbutanoate => 3-Methyl-2-oxobutanoic acid. (R)-2,3-Dihydroxy-3-methylbutanoate <=> 3-Methyl-2-oxobutanoic acid + H2O (R04441, EC 4.2.1.9). Catalysed by dihydroxy-acid dehydratase: BBD41_01135, BBD41_06795.
Step 5: 3-Methyl-2-oxobutanoic acid <=> L-Valine. L-Valine + 2-Oxoglutarate <=> 3-Methyl-2-oxobutanoic acid + L-Glutamate (R01214, EC 2.6.1.42). Catalysed by branched-chain amino acid aminotransferase: BBD41_07130, BBD41_15450.
Step 6: New starting compound: 2-Oxobutanoate => (S)-2-Aceto-2-hydroxybutanoate. Pyruvate + 2-Oxobutanoate <=> (S)-2-Aceto-2-hydroxybutanoate + CO2 (R08648, EC 2.2.1.6). Catalysed by acetolactate synthase I/II/III large subunit: BBD41_00390, BBD41_12245, BBD41_17705, BBD41_20205, BBD41_29215; acetolactate synthase I/III small subunit: BBD41_00395, BBD41_20210.
Step 7: (S)-2-Aceto-2-hydroxybutanoate <=> (R)-3-Hydroxy-3-methyl-2-oxopentanoate (R05069, EC 1.1.1.86). Catalysed by ketol-acid reductoisomerase: BBD41_20215.
Step 8: (R)-3-Hydroxy-3-methyl-2-oxopentanoate => (R)-2,3-Dihydroxy-3-methylpentanoate. (R)-2,3-Dihydroxy-3-methylpentanoate + NADP+ <=> (R)-3-Hydroxy-3-methyl-2-oxopentanoate + NADPH + H+ (R05068, EC 1.1.1.86). Catalysed by ketol-acid reductoisomerase: BBD41_20215.
Step 9: (R)-2,3-Dihydroxy-3-methylpentanoate => (S)-3-Methyl-2-oxopentanoic acid. (R)-2,3-Dihydroxy-3-methylpentanoate <=> (S)-3-Methyl-2-oxopentanoic acid + H2O (R05070, EC 4.2.1.9). Catalysed by dihydroxy-acid dehydratase: BBD41_01135, BBD41_06795.
Step 10: (S)-3-Methyl-2-oxopentanoic acid <=> L-Isoleucine. L-Isoleucine + 2-Oxoglutarate <=> (S)-3-Methyl-2-oxopentanoic acid + L-Glutamate (R02199, EC 2.6.1.42). Catalysed by branched-chain amino acid aminotransferase: BBD41_07130, BBD41_15450.

Methionine biosynthesis, aspartate => homoserine => methionine (module M00017, complete in this genome):
Step 1: L-Aspartate => 4-Phospho-L-aspartate. ATP + L-Aspartate <=> ADP + 4-Phospho-L-aspartate (R00480, EC 2.7.2.4). Catalysed by aspartate kinase: BBD41_04635, BBD41_24865.
Step 2: 4-Phospho-L-aspartate => L-Aspartate 4-semialdehyde. L-Aspartate 4-semialdehyde + Orthophosphate + NADP+ <=> 4-Phospho-L-aspartate + NADPH + H+ (R02291, EC 1.2.1.11). Catalysed by aspartate-semialdehyde dehydrogenase: BBD41_02015.
Step 3: L-Aspartate 4-semialdehyde => L-Homoserine. L-Homoserine + NAD+ <=> L-Aspartate 4-semialdehyde + NADH + H+ (R01773, EC 1.1.1.3). Catalysed by homoserine dehydrogenase: BBD41_07150. Alternatively: L-Homoserine + NADP+ <=> L-Aspartate 4-semialdehyde + NADPH + H+ (R01775, EC 1.1.1.3). Catalysed by homoserine dehydrogenase: BBD41_07150.
Step 4: L-Homoserine => O-Succinyl-L-homoserine. Succinyl-CoA + L-Homoserine <=> CoA + O-Succinyl-L-homoserine (R01777, EC 2.3.1.46). Catalysed by homoserine O-acetyltransferase/O-succinyltransferase: BBD41_28330; homoserine O-succinyltransferase/O-acetyltransferase: BBD41_20400.
Step 5: O-Succinyl-L-homoserine => L-Cystathionine. O-Succinyl-L-homoserine + L-Cysteine <=> L-Cystathionine + Succinate (R03260, EC 2.5.1.48). Catalysed by cystathionine gamma-synthase: BBD41_20405.
Step 6: From the product of step 3: L-Homoserine => O-Phospho-L-homoserine. ATP + L-Homoserine <=> ADP + O-Phospho-L-homoserine (R01771, EC 2.7.1.39). Catalysed by homoserine kinase: BBD41_07140.
Step 7: O-Phospho-L-homoserine => L-Cystathionine. Reaction R13363.
Step 8: L-Cystathionine => L-Homocysteine. L-Cystathionine + H2O <=> L-Homocysteine + Ammonia + Pyruvate (R01286, EC 4.4.1.13). Catalysed by cysteine-S-conjugate beta-lyase: BBD41_20410; cysteine-S-conjugate beta-lyase: BBD41_07825.
Step 9: L-Homocysteine => L-Methionine. 5-Methyltetrahydrofolate + L-Homocysteine <=> Tetrahydrofolate + L-Methionine (R00946, EC 2.1.1.13). Catalysed by 5-methyltetrahydrofolate--homocysteine methyltransferase: BBD41_03015; methionine synthase / methylenetetrahydrofolate reductase (NADH): BBD41_05220. Alternatively: 5-Methyltetrahydropteroyltri-L-glutamate + L-Homocysteine <=> Tetrahydropteroyltri-L-glutamate + L-Methionine (R04405, EC 2.1.1.14). Catalysed by 5-methyltetrahydropteroyltriglutamate--homocysteine methyltransferase: BBD41_02020.

Lysine biosynthesis, DAP aminotransferase pathway, aspartate => lysine (module M00527, complete in this genome):
Step 1: L-Aspartate => 4-Phospho-L-aspartate. Reaction R00480 (BBD41_04635, BBD41_24865), as in step 1 of module M00017.
Step 2: 4-Phospho-L-aspartate => L-Aspartate 4-semialdehyde. Reaction R02291 (BBD41_02015), as in step 2 of module M00017.
Step 3: L-Aspartate 4-semialdehyde => (2S,4S)-4-Hydroxy-2,3,4,5-tetrahydrodipicolinate. L-Aspartate 4-semialdehyde + Pyruvate <=> (2S,4S)-4-Hydroxy-2,3,4,5-tetrahydrodipicolinate + H2O (R10147, EC 4.3.3.7). Catalysed by 4-hydroxy-tetrahydrodipicolinate synthase: BBD41_21280, BBD41_24870.
Step 4: (2S,4S)-4-Hydroxy-2,3,4,5-tetrahydrodipicolinate => 2,3,4,5-Tetrahydrodipicolinate. 2,3,4,5-Tetrahydrodipicolinate + NAD+ + H2O <=> (2S,4S)-4-Hydroxy-2,3,4,5-tetrahydrodipicolinate + NADH + H+ (R04198, EC 1.17.1.8). Catalysed by 4-hydroxy-tetrahydrodipicolinate reductase: BBD41_03940. Alternatively: 2,3,4,5-Tetrahydrodipicolinate + NADP+ + H2O <=> (2S,4S)-4-Hydroxy-2,3,4,5-tetrahydrodipicolinate + NADPH + H+ (R04199, EC 1.17.1.8). Catalysed by 4-hydroxy-tetrahydrodipicolinate reductase: BBD41_03940.
Step 5: 2,3,4,5-Tetrahydrodipicolinate => LL-2,6-Diaminoheptanedioate. LL-2,6-Diaminoheptanedioate + 2-Oxoglutarate <=> 2,3,4,5-Tetrahydrodipicolinate + L-Glutamate + H2O (R07613, EC 2.6.1.83). Catalysed by LL-diaminopimelate aminotransferase: BBD41_05705, BBD41_27490.
Step 6: LL-2,6-Diaminoheptanedioate <=> meso-2,6-Diaminoheptanedioate (R02735, EC 5.1.1.7). Catalysed by diaminopimelate epimerase: BBD41_05225.
Step 7: meso-2,6-Diaminoheptanedioate => L-Lysine. meso-2,6-Diaminoheptanedioate <=> L-Lysine + CO2 (R00451, EC 4.1.1.20). Catalysed by diaminopimelate decarboxylase: BBD41_04355.

Histidine biosynthesis, PRPP => histidine (module M00026, complete in this genome):
Step 1: 5-Phospho-alpha-D-ribose 1-diphosphate => 1-(5-Phospho-D-ribosyl)-ATP. 1-(5-Phospho-D-ribosyl)-ATP + Diphosphate <=> ATP + 5-Phospho-alpha-D-ribose 1-diphosphate (R01071, EC 2.4.2.17). Catalysed by ATP phosphoribosyltransferase: BBD41_13420.
Step 2: 1-(5-Phospho-D-ribosyl)-ATP => Phosphoribosyl-AMP. 1-(5-Phospho-D-ribosyl)-ATP + H2O <=> Phosphoribosyl-AMP + Diphosphate (R04035, EC 3.6.1.31). Catalysed by phosphoribosyl-AMP cyclohydrolase / phosphoribosyl-ATP pyrophosphohydrolase: BBD41_13390.
Step 3: Phosphoribosyl-AMP => 5-(5-Phospho-D-ribosylaminoformimino)-1-(5-phosphoribosyl)-imidazole-4-carboxamide. Phosphoribosyl-AMP + H2O <=> 5-(5-Phospho-D-ribosylaminoformimino)-1-(5-phosphoribosyl)-imidazole-4-carboxamide (R04037, EC 3.5.4.19). Catalysed by phosphoribosyl-AMP cyclohydrolase / phosphoribosyl-ATP pyrophosphohydrolase: BBD41_13390.
Step 4: 5-(5-Phospho-D-ribosylaminoformimino)-1-(5-phosphoribosyl)-imidazole-4-carboxamide <=> N-(5'-Phospho-D-1'-ribulosylformimino)-5-amino-1-(5''-phospho-D-ribosyl)-4-imidazolecarboxamide (R04640, EC 5.3.1.16). Catalysed by phosphoribosylformimino-5-aminoimidazole carboxamide ribotide isomerase: BBD41_13400.
Step 5: N-(5'-Phospho-D-1'-ribulosylformimino)-5-amino-1-(5''-phospho-D-ribosyl)-4-imidazolecarboxamide => D-erythro-1-(Imidazol-4-yl)glycerol 3-phosphate. N-(5'-Phospho-D-1'-ribulosylformimino)-5-amino-1-(5''-phospho-D-ribosyl)-4-imidazolecarboxamide + L-Glutamine <=> D-erythro-1-(Imidazol-4-yl)glycerol 3-phosphate + 1-(5'-Phosphoribosyl)-5-amino-4-imidazolecarboxamide + L-Glutamate (R04558, EC 4.3.2.10). Catalysed by imidazole glycerol-phosphate synthase subunit HisF: BBD41_13395; imidazole glycerol-phosphate synthase subunit HisH: BBD41_13405.
Step 6: D-erythro-1-(Imidazol-4-yl)glycerol 3-phosphate => 3-(Imidazol-4-yl)-2-oxopropyl phosphate. D-erythro-1-(Imidazol-4-yl)glycerol 3-phosphate <=> 3-(Imidazol-4-yl)-2-oxopropyl phosphate + H2O (R03457, EC 4.2.1.19). Catalysed by imidazoleglycerol-phosphate dehydratase: BBD41_13410.
Step 7: 3-(Imidazol-4-yl)-2-oxopropyl phosphate => L-Histidinol phosphate. L-Histidinol phosphate + 2-Oxoglutarate <=> 3-(Imidazol-4-yl)-2-oxopropyl phosphate + L-Glutamate (R03243, EC 2.6.1.9). Catalysed by histidinol-phosphate aminotransferase: BBD41_04020.
Step 8: L-Histidinol phosphate => L-Histidinol. L-Histidinol phosphate + H2O <=> L-Histidinol + Orthophosphate (R03013, EC 3.1.3.15). Catalysed by histidinol-phosphatase (PHP family): BBD41_13385, BBD41_18990.
Step 9: L-Histidinol => L-Histidinal. L-Histidinol + NAD+ <=> L-Histidinal + NADH + H+ (R03012, EC 1.1.1.23). Catalysed by histidinol dehydrogenase: BBD41_13415.
Step 10: L-Histidinal => L-Histidine. L-Histidinal + H2O + NAD+ <=> L-Histidine + NADH + H+ (R01163, EC 1.1.1.23). Catalysed by histidinol dehydrogenase: BBD41_13415.

Shikimate pathway, phosphoenolpyruvate + erythrose-4P => chorismate (module M00022, complete in this genome):
Step 1: Phosphoenolpyruvate + D-Erythrose 4-phosphate => 2-Dehydro-3-deoxy-D-arabino-heptonate 7-phosphate. Phosphoenolpyruvate + D-Erythrose 4-phosphate + H2O <=> 2-Dehydro-3-deoxy-D-arabino-heptonate 7-phosphate + Orthophosphate (R01826, EC 2.5.1.54). Catalysed by 3-deoxy-7-phosphoheptulonate synthase: BBD41_20500; 3-deoxy-7-phosphoheptulonate synthase / chorismate mutase: BBD41_21660.
Step 2: 2-Dehydro-3-deoxy-D-arabino-heptonate 7-phosphate => 3-Dehydroquinate. 2-Dehydro-3-deoxy-D-arabino-heptonate 7-phosphate <=> 3-Dehydroquinate + Orthophosphate (R03083, EC 4.2.3.4). Catalysed by 3-dehydroquinate synthase: BBD41_04060.
Step 3: 3-Dehydroquinate => 3-Dehydroshikimate. 3-Dehydroquinate <=> 3-Dehydroshikimate + H2O (R03084, EC 4.2.1.10). Catalysed by 3-dehydroquinate dehydratase II: BBD41_04650.
Step 4: 3-Dehydroshikimate => Shikimate. Shikimate + NADP+ <=> 3-Dehydroshikimate + NADPH + H+ (R02413, EC 1.1.1.25). Catalysed by shikimate dehydrogenase: BBD41_06350.
Step 5: Shikimate => Shikimate 3-phosphate. ATP + Shikimate <=> ADP + Shikimate 3-phosphate (R02412, EC 2.7.1.71). Catalysed by shikimate kinase: BBD41_05395.
Step 6: Shikimate 3-phosphate => 5-O-(1-Carboxyvinyl)-3-phosphoshikimate. Phosphoenolpyruvate + Shikimate 3-phosphate <=> Orthophosphate + 5-O-(1-Carboxyvinyl)-3-phosphoshikimate (R03460, EC 2.5.1.19). Catalysed by 3-phosphoshikimate 1-carboxyvinyltransferase: BBD41_05385.
Step 7: 5-O-(1-Carboxyvinyl)-3-phosphoshikimate => Chorismate. 5-O-(1-Carboxyvinyl)-3-phosphoshikimate <=> Chorismate + Orthophosphate (R01714, EC 4.2.3.5). Catalysed by chorismate synthase: BBD41_04065.

Glycolysis, core module involving three-carbon compounds (module M00002, complete in this genome):
Step 1: Glycerone phosphate <=> D-Glyceraldehyde 3-phosphate. D-Glyceraldehyde 3-phosphate <=> Glycerone phosphate (R01015, EC 5.3.1.1). Catalysed by triosephosphate isomerase (TIM): BBD41_13170.
Step 2: D-Glyceraldehyde 3-phosphate <=> 3-Phospho-D-glyceroyl phosphate. D-Glyceraldehyde 3-phosphate + Orthophosphate + NAD+ <=> 3-Phospho-D-glyceroyl phosphate + NADH + H+ (R01061, EC 1.2.1.12). Catalysed by glyceraldehyde 3-phosphate dehydrogenase (phosphorylating): BBD41_13180, BBD41_29175.
Step 3: 3-Phospho-D-glyceroyl phosphate <=> 3-Phospho-D-glycerate. ATP + 3-Phospho-D-glycerate <=> ADP + 3-Phospho-D-glyceroyl phosphate (R01512, EC 2.7.2.3). Catalysed by phosphoglycerate kinase: BBD41_13175.
Step 4: 3-Phospho-D-glycerate <=> 2-Phospho-D-glycerate. 2-Phospho-D-glycerate <=> 3-Phospho-D-glycerate (R01518, EC 5.4.2.11, 5.4.2.12). Catalysed by 2,3-bisphosphoglycerate-dependent phosphoglycerate mutase: BBD41_08190, BBD41_08210, BBD41_22810; 2,3-bisphosphoglycerate-independent phosphoglycerate mutase: BBD41_13165; 2,3-bisphosphoglycerate-dependent phosphoglycerate mutase: BBD41_23680.
Step 5: 2-Phospho-D-glycerate <=> Phosphoenolpyruvate. 2-Phospho-D-glycerate <=> Phosphoenolpyruvate + H2O (R00658, EC 4.2.1.11). Catalysed by enolase 1/2/3: BBD41_13160.
Step 6: Phosphoenolpyruvate => Pyruvate. ATP + Pyruvate <=> ADP + Phosphoenolpyruvate (R00200, EC 2.7.1.40). Catalysed by pyruvate kinase: BBD41_08990, BBD41_21005.

Ornithine biosynthesis, glutamate => ornithine (module M00028, complete in this genome):
Step 1: L-Glutamate => N-Acetyl-L-glutamate. Acetyl-CoA + L-Glutamate <=> CoA + N-Acetyl-L-glutamate (R00259, EC 2.3.1.1). Catalysed by amino-acid N-acetyltransferase: BBD41_06225; glutamate N-acetyltransferase / amino-acid N-acetyltransferase: BBD41_16675.
Step 2: N-Acetyl-L-glutamate => N-Acetyl-L-glutamate 5-phosphate. ATP + N-Acetyl-L-glutamate <=> ADP + N-Acetyl-L-glutamate 5-phosphate (R02649, EC 2.7.2.8). Catalysed by acetylglutamate kinase: BBD41_16680.
Step 3: N-Acetyl-L-glutamate 5-phosphate => N-Acetyl-L-glutamate 5-semialdehyde. N-Acetyl-L-glutamate 5-semialdehyde + Orthophosphate + NADP+ <=> N-Acetyl-L-glutamate 5-phosphate + NADPH + H+ (R03443, EC 1.2.1.38). Catalysed by N-acetyl-gamma-glutamyl-phosphate reductase: BBD41_16670.
Step 4: N-Acetyl-L-glutamate 5-semialdehyde => N-Acetylornithine. N-Acetylornithine + 2-Oxoglutarate <=> N-Acetyl-L-glutamate 5-semialdehyde + L-Glutamate (R02283, EC 2.6.1.11). Catalysed by acetylornithine/N-succinyldiaminopimelate aminotransferase: BBD41_16685.
Step 5: N-Acetylornithine => L-Ornithine. N-Acetylornithine + L-Glutamate <=> L-Ornithine + N-Acetyl-L-glutamate (R02282, EC 2.3.1.35). Catalysed by glutamate N-acetyltransferase / amino-acid N-acetyltransferase: BBD41_16675.

Formaldehyde assimilation, ribulose monophosphate pathway (module M00345, complete in this genome):
Step 1: D-Ribulose 5-phosphate + Formaldehyde <=> D-arabino-Hex-3-ulose 6-phosphate (R05338, EC 4.1.2.43). Catalysed by 3-hexulose-6-phosphate synthase: BBD41_28040.
Step 2: D-arabino-Hex-3-ulose 6-phosphate <=> D-Fructose 6-phosphate (R05339, EC 5.3.1.27). Catalysed by 6-phospho-3-hexuloisomerase: BBD41_28045.
Step 3: D-Fructose 6-phosphate <=> D-Fructose 1,6-bisphosphate. ATP + D-Fructose 6-phosphate <=> ADP + D-Fructose 1,6-bisphosphate (R00756, EC 2.7.1.11). Catalysed by 6-phosphofructokinase 1: BBD41_22365.
Step 4: D-Fructose 1,6-bisphosphate <=> D-Glyceraldehyde 3-phosphate. D-Fructose 1,6-bisphosphate <=> Glycerone phosphate + D-Glyceraldehyde 3-phosphate (R01068, EC 4.1.2.13). Catalysed by fructose-bisphosphate aldolase, class II: BBD41_13585.

Serine biosynthesis, glycerate-3P => serine (module M00020, complete in this genome):
Step 1: 3-Phospho-D-glycerate <=> 3-Phosphonooxypyruvate. 3-Phospho-D-glycerate + NAD+ <=> 3-Phosphonooxypyruvate + NADH + H+ (R01513, EC 1.1.1.95). Catalysed by D-3-phosphoglycerate dehydrogenase / 2-oxoglutarate reductase: BBD41_04245, BBD41_21275.
Step 2: 3-Phosphonooxypyruvate <=> O-Phospho-L-serine. O-Phospho-L-serine + 2-Oxoglutarate <=> 3-Phosphonooxypyruvate + L-Glutamate (R04173, EC 2.6.1.52). Catalysed by phosphoserine aminotransferase: BBD41_20510.
Step 3: O-Phospho-L-serine => L-Serine. O-Phospho-L-serine + H2O <=> L-Serine + Orthophosphate (R00582, EC 3.1.3.3). Catalysed by phosphoserine phosphatase: BBD41_03030.

Citrate cycle, first carbon oxidation, oxaloacetate => 2-oxoglutarate (module M00010, complete in this genome):
Step 1: Oxaloacetate + Acetyl-CoA => Citrate. Citrate + CoA <=> Acetyl-CoA + H2O + Oxaloacetate (R00351, EC 2.3.3.5). Catalysed by 2-methylcitrate synthase: BBD41_21030.
Step 2: Citrate => Isocitrate. Citrate <=> cis-Aconitate + H2O (R01325, EC 4.2.1.3). Catalysed by aconitate hydratase A / 2-methylisocitrate dehydratase: BBD41_10535. Then: Isocitrate <=> cis-Aconitate + H2O (R01900, EC 4.2.1.3). Catalysed by aconitate hydratase A / 2-methylisocitrate dehydratase: BBD41_10535. Alternatively: Citrate <=> Isocitrate (R01324, EC 4.2.1.3). Catalysed by aconitate hydratase A / 2-methylisocitrate dehydratase: BBD41_10535.
Step 3: Isocitrate => 2-Oxoglutarate. Isocitrate + NADP+ <=> Oxalosuccinate + NADPH + H+ (R01899, EC 1.1.1.42). Catalysed by isocitrate dehydrogenase: BBD41_21035. Then: Oxalosuccinate <=> 2-Oxoglutarate + CO2 (R00268, EC 1.1.1.42). Catalysed by isocitrate dehydrogenase: BBD41_21035. Alternatively: Isocitrate + NADP+ <=> 2-Oxoglutarate + CO2 + NADPH + H+ (R00267, EC 1.1.1.42). Catalysed by isocitrate dehydrogenase: BBD41_21035.

Proline biosynthesis, glutamate => proline (module M00015, complete in this genome):
Step 1: L-Glutamate => L-Glutamyl 5-phosphate. ATP + L-Glutamate <=> ADP + L-Glutamyl 5-phosphate (R00239, EC 2.7.2.11). Catalysed by glutamate 5-kinase: BBD41_03775.
Step 2: L-Glutamyl 5-phosphate => L-Glutamate 5-semialdehyde. L-Glutamate 5-semialdehyde + Orthophosphate + NADP+ <=> L-Glutamyl 5-phosphate + NADPH + H+ (R03313, EC 1.2.1.41). Catalysed by glutamate-5-semialdehyde dehydrogenase: BBD41_03780.
Step 3: L-Glutamate 5-semialdehyde => (S)-1-Pyrroline-5-carboxylate. L-Glutamate 5-semialdehyde <=> (S)-1-Pyrroline-5-carboxylate + H2O (R03314). Non-enzymatic.
Step 4: (S)-1-Pyrroline-5-carboxylate => L-Proline. L-Proline + NADP+ <=> (S)-1-Pyrroline-5-carboxylate + NADPH + H+ (R01251, EC 1.5.1.2). Catalysed by pyrroline-5-carboxylate reductase: BBD41_03785.

Arginine biosynthesis, ornithine => arginine (module M00844, complete in this genome):
Step 1: Carbamoyl phosphate + L-Ornithine => L-Citrulline. Carbamoyl phosphate + L-Ornithine <=> Orthophosphate + L-Citrulline (R01398, EC 2.1.3.3). Catalysed by ornithine carbamoyltransferase: BBD41_16690.
Step 2: L-Citrulline + L-Aspartate => N-(L-Arginino)succinate. ATP + L-Citrulline + L-Aspartate <=> AMP + Diphosphate + N-(L-Arginino)succinate (R01954, EC 6.3.4.5). Catalysed by argininosuccinate synthase: BBD41_16695.
Step 3: N-(L-Arginino)succinate => L-Arginine + Fumarate. N-(L-Arginino)succinate <=> Fumarate + L-Arginine (R01086, EC 4.3.2.1). Catalysed by argininosuccinate lyase: BBD41_16700.

Cysteine biosynthesis, serine => cysteine (module M00021, complete in this genome):
Step 1: L-Serine => O-Acetyl-L-serine. L-Serine + Acetyl-CoA <=> O-Acetyl-L-serine + CoA (R00586, EC 2.3.1.30). Catalysed by serine O-acetyltransferase: BBD41_17245.
Step 2: O-Acetyl-L-serine + Hydrogen sulfide => L-Cysteine. O-Acetyl-L-serine + Hydrogen sulfide <=> L-Cysteine + Acetate (R00897, EC 2.5.1.47). Catalysed by cysteine synthase: BBD41_13915, BBD41_15785.

Tryptophan biosynthesis, chorismate => tryptophan (module M00023, partly present):
Step 1: Chorismate => Anthranilate. Chorismate + Ammonia <=> Anthranilate + Pyruvate + H2O (R00985, EC 4.1.3.27). Catalysed by anthranilate synthase component I: BBD41_04050. Alternatively: Chorismate + L-Glutamine <=> Anthranilate + Pyruvate + L-Glutamate (R00986, EC 4.1.3.27). Catalysed by anthranilate synthase component I: BBD41_04050.
Step 2: Anthranilate => N-(5-Phospho-D-ribosyl)anthranilate. N-(5-Phospho-D-ribosyl)anthranilate + Diphosphate <=> Anthranilate + 5-Phospho-alpha-D-ribose 1-diphosphate (R01073, EC 2.4.2.18). Catalysed by anthranilate phosphoribosyltransferase: BBD41_04045, BBD41_15455.
Step 3: N-(5-Phospho-D-ribosyl)anthranilate <=> 1-(2-Carboxyphenylamino)-1-deoxy-D-ribulose 5-phosphate (R03509, EC 5.3.1.24). Catalysed by phosphoribosylanthranilate isomerase: BBD41_04035.
Step 4: 1-(2-Carboxyphenylamino)-1-deoxy-D-ribulose 5-phosphate => Indoleglycerol phosphate. 1-(2-Carboxyphenylamino)-1-deoxy-D-ribulose 5-phosphate <=> Indoleglycerol phosphate + CO2 + H2O (R03508, EC 4.1.1.48). Catalysed by indole-3-glycerol phosphate synthase: BBD41_04040.
Step 5: Indoleglycerol phosphate => L-Tryptophan. L-Serine + Indoleglycerol phosphate <=> L-Tryptophan + D-Glyceraldehyde 3-phosphate + H2O (R02722, EC 4.2.1.20). Catalysed by tryptophan synthase alpha chain: BBD41_04025; tryptophan synthase beta chain: BBD41_04030.

Pentose phosphate pathway, non-oxidative phase, fructose-6P => ribose-5P (module M00007, partly present):
Step 1: D-Fructose 6-phosphate + D-Glyceraldehyde 3-phosphate <=> D-Erythrose 4-phosphate + D-Xylulose 5-phosphate (R01067, EC 2.2.1.1). Catalysed by transketolase: BBD41_19845.
Step 2: D-Erythrose 4-phosphate + D-Fructose 6-phosphate <=> Sedoheptulose 7-phosphate + D-Glyceraldehyde 3-phosphate. Reaction R08575.
Step 3: Sedoheptulose 7-phosphate + D-Glyceraldehyde 3-phosphate <=> D-Ribose 5-phosphate + D-Xylulose 5-phosphate (R01641, EC 2.2.1.1). Catalysed by transketolase: BBD41_19845.
Step 4: D-Xylulose 5-phosphate <=> D-Ribulose 5-phosphate. D-Ribulose 5-phosphate <=> D-Xylulose 5-phosphate (R01529, EC 5.1.3.1). Catalysed by ribulose-phosphate 3-epimerase: BBD41_01070, BBD41_05150.
Step 5: D-Ribulose 5-phosphate <=> D-Ribose 5-phosphate. D-Ribose 5-phosphate <=> D-Ribulose 5-phosphate (R01056, EC 5.3.1.6). Catalysed by ribose 5-phosphate isomerase A: BBD41_24175; ribose 5-phosphate isomerase B: BBD41_16335.

Phenylalanine biosynthesis, chorismate => phenylpyruvate => phenylalanine (module M00024, partly present):
Step 1: Chorismate <=> Prephenate (R01715, EC 5.4.99.5). Catalysed by chorismate mutase: BBD41_04055; chorismate mutase: BBD41_07155; 3-deoxy-7-phosphoheptulonate synthase / chorismate mutase: BBD41_21660.
Step 2: Prephenate => Phenylpyruvate. Prephenate <=> Phenylpyruvate + H2O + CO2 (R01373, EC 4.2.1.51, 4.2.1.91). Catalysed by cyclohexadienyl dehydratase: BBD41_10825; prephenate dehydratase: BBD41_07135.
Step 3: Phenylpyruvate => L-Phenylalanine. L-Phenylalanine + 2-Oxoglutarate <=> Phenylpyruvate + L-Glutamate (R00694, EC 2.6.1.9). Catalysed by histidinol-phosphate aminotransferase: BBD41_04020.

Tyrosine biosynthesis, chorismate => HPP => tyrosine (module M00025, partly present):
Step 1: Chorismate => Prephenate. Reaction R01715 (BBD41_04055, BBD41_07155, BBD41_21660), as in step 1 of module M00024.
Step 2: Prephenate => 3-(4-Hydroxyphenyl)pyruvate. Prephenate + NAD+ <=> 3-(4-Hydroxyphenyl)pyruvate + CO2 + NADH + H+ (R01728, EC 1.3.1.12). Catalysed by prephenate dehydrogenase: BBD41_04015.
Step 3: 3-(4-Hydroxyphenyl)pyruvate => L-Tyrosine. L-Tyrosine + 2-Oxoglutarate <=> 3-(4-Hydroxyphenyl)pyruvate + L-Glutamate (R00734, EC 2.6.1.9). Catalysed by histidinol-phosphate aminotransferase: BBD41_04020.

Isoleucine biosynthesis, pyruvate => 2-oxobutanoate (module M00535, partly present):
Step 1: Pyruvate => (R)-2-Methylmalate. Reaction R07399.
Step 2: (R)-2-Methylmalate => 2-Methylmaleate. (R)-2-Methylmalate <=> 2-Methylmaleate + H2O (R03896, EC 4.2.1.35). Catalysed by 3-isopropylmalate/(R)-2-methylmalate dehydratase large subunit: BBD41_03750; 3-isopropylmalate/(R)-2-methylmalate dehydratase small subunit: BBD41_03745.
Step 3: 2-Methylmaleate => D-erythro-3-Methylmalate. 2-Methylmaleate + H2O <=> D-erythro-3-Methylmalate (R03898, EC 4.2.1.35). Catalysed by 3-isopropylmalate/(R)-2-methylmalate dehydratase large subunit: BBD41_03750; 3-isopropylmalate/(R)-2-methylmalate dehydratase small subunit: BBD41_03745.
Step 4: D-erythro-3-Methylmalate => 2-Oxobutanoate. 2-Oxobutanoate + CO2 + NADH + H+ <=> D-erythro-3-Methylmalate + NAD+ (R00994, EC 1.1.1.85). Catalysed by 3-isopropylmalate dehydrogenase: BBD41_20240.

Further reactions:
N-Succinyl-2-L-amino-6-oxoheptanedioate => N-Succinyl-LL-2,6-diaminoheptanedioate. N-Succinyl-LL-2,6-diaminoheptanedioate + 2-Oxoglutarate <=> N-Succinyl-2-L-amino-6-oxoheptanedioate + L-Glutamate (R04475, EC 2.6.1.17). Catalysed by acetylornithine/N-succinyldiaminopimelate aminotransferase: BBD41_16685.
L-2-Amino-6-oxoheptanedioate => meso-2,6-Diaminoheptanedioate. meso-2,6-Diaminoheptanedioate + NADP+ + H2O <=> L-2-Amino-6-oxoheptanedioate + Ammonia + NADPH + H+ (R02755, EC 1.4.1.16). Catalysed by diaminopimelate dehydrogenase: BBD41_20725.
L-Threonine => 2-Oxobutanoate. L-Threonine <=> 2-Oxobutanoate + Ammonia (R00996, EC 4.3.1.19). Catalysed by threonine dehydratase: BBD41_10115.
L-Methionine => S-Adenosyl-L-methionine. Orthophosphate + Diphosphate + S-Adenosyl-L-methionine <=> ATP + L-Methionine + H2O (R00177, EC 2.5.1.6). Catalysed by S-adenosylmethionine synthetase: BBD41_16515.
S-Adenosyl-L-homocysteine => S-Ribosyl-L-homocysteine. S-Adenosyl-L-homocysteine + H2O <=> S-Ribosyl-L-homocysteine + Adenine (R00194, EC 3.2.2.9). Catalysed by adenosylhomocysteine nucleosidase: BBD41_05350.
L-Arginine => L-Ornithine + Urea. L-Arginine + H2O <=> L-Ornithine + Urea (R00551, EC 3.5.3.1). Catalysed by arginase: BBD41_05055, BBD41_10170.
O-Phospho-L-homoserine => L-Threonine. O-Phospho-L-homoserine + H2O <=> L-Threonine + Orthophosphate (R01466, EC 4.2.3.1). Catalysed by threonine synthase: BBD41_07145.
L-Arogenate => L-Phenylalanine. L-Arogenate <=> L-Phenylalanine + H2O + CO2 (R00691, EC 4.2.1.51, 4.2.1.91). Catalysed by cyclohexadienyl dehydratase: BBD41_10825; prephenate dehydratase: BBD41_07135.
D-Ribose 5-phosphate => 5-Phospho-alpha-D-ribose 1-diphosphate. ATP + D-Ribose 5-phosphate <=> AMP + 5-Phospho-alpha-D-ribose 1-diphosphate (R01049, EC 2.7.6.1). Catalysed by ribose-phosphate pyrophosphokinase: BBD41_13380, BBD41_14055.
3-Methyl-2-oxobutanoic acid => alpha-Isopropylmalate. alpha-Isopropylmalate + CoA <=> Acetyl-CoA + 3-Methyl-2-oxobutanoic acid + H2O (R01213, EC 2.3.3.13). Catalysed by 2-isopropylmalate synthase: BBD41_14725, BBD41_22460.
alpha-Isopropylmalate => (2R,3S)-3-Isopropylmalate. (2R,3S)-3-Isopropylmalate <=> alpha-Isopropylmalate (R10170, EC 4.2.1.33). Catalysed by 3-isopropylmalate/(R)-2-methylmalate dehydratase large subunit: BBD41_03750; 3-isopropylmalate/(R)-2-methylmalate dehydratase small subunit: BBD41_03745.
(2R,3S)-3-Isopropylmalate => 4-Methyl-2-oxopentanoate. (2R,3S)-3-Isopropylmalate + NAD+ <=> 4-Methyl-2-oxopentanoate + CO2 + NADH + H+ (R10052, EC 1.1.1.85). Catalysed by 3-isopropylmalate dehydrogenase: BBD41_20240.
L-Aspartate => L-Asparagine. ATP + L-Aspartate + L-Glutamine + H2O <=> AMP + Diphosphate + L-Asparagine + L-Glutamate (R00578, EC 6.3.5.4). Catalysed by asparagine synthase (glutamine-hydrolysing): BBD41_07440, BBD41_12750.
L-Glutamate => L-Glutamine. ATP + L-Glutamate + Ammonia <=> ADP + Orthophosphate + L-Glutamine (R00253, EC 6.3.1.2). Catalysed by glutamine synthetase: BBD41_03370, BBD41_20505.
L-Glutamine => L-Glutamate. 2 L-Glutamate + NADP+ <=> L-Glutamine + 2-Oxoglutarate + NADPH + H+ (R00114, EC 1.4.1.13). Catalysed by glutamate synthase (NADPH) large chain: BBD41_19335; glutamate synthase (NADPH) small chain: BBD41_02845.
Glycine <=> L-Serine. 5,10-Methylenetetrahydrofolate + Glycine + H2O <=> Tetrahydrofolate + L-Serine (R00945, EC 2.1.2.1). Catalysed by glycine hydroxymethyltransferase: BBD41_16345.
L-Serine => Pyruvate. L-Serine <=> Pyruvate + Ammonia (R00220, EC 4.3.1.17, 4.3.1.19). Catalysed by L-serine dehydratase: BBD41_12130, BBD41_12135; threonine dehydratase: BBD41_10115.
(S)-1-Pyrroline-5-carboxylate => L-Proline. L-Proline + NAD+ <=> (S)-1-Pyrroline-5-carboxylate + NADH + H+ (R01248, EC 1.5.1.2). Catalysed by pyrroline-5-carboxylate reductase: BBD41_03785.
O-Phospho-L-serine => L-Cysteine. O-Phospho-L-serine + Hydrogen sulfide <=> L-Cysteine + Orthophosphate (R07274, EC 2.5.1.47). Catalysed by cysteine synthase: BBD41_13915, BBD41_15785.
L-Histidinol => L-Histidine. L-Histidinol + 2 NAD+ + H2O <=> L-Histidine + 2 NADH + 2 H+ (R01158, EC 1.1.1.23). Catalysed by histidinol dehydrogenase: BBD41_13415.
L-Leucine <=> 4-Methyl-2-oxopentanoate. L-Leucine + 2-Oxoglutarate <=> 4-Methyl-2-oxopentanoate + L-Glutamate (R01090, EC 2.6.1.42). Catalysed by branched-chain amino acid aminotransferase: BBD41_07130, BBD41_15450.

Modules complete in this genome:
Lysine biosynthesis, DAP dehydrogenase pathway, aspartate => lysine (M00526)
Lysine biosynthesis, DAP aminotransferase pathway, aspartate => lysine (M00527)
Valine/isoleucine biosynthesis, pyruvate => valine / 2-oxobutanoate => isoleucine (M00019)
Serine biosynthesis, glycerate-3P => serine (M00020)
Cysteine biosynthesis, serine => cysteine (M00021)
Shikimate pathway, phosphoenolpyruvate + erythrose-4P => chorismate (M00022)
Histidine biosynthesis, PRPP => histidine (M00026)
Ornithine biosynthesis, glutamate => ornithine (M00028)
Formaldehyde assimilation, ribulose monophosphate pathway (M00345)
Citrate cycle, first carbon oxidation, oxaloacetate => 2-oxoglutarate (M00010)
Glycolysis, core module involving three-carbon compounds (M00002)
PRPP biosynthesis, ribose-5P => PRPP (M00005)
Proline biosynthesis, glutamate => proline (M00015)
Methionine biosynthesis, aspartate => homoserine => methionine (M00017)
Threonine biosynthesis, aspartate => homoserine => threonine (M00018)
Isoleucine biosynthesis, threonine => 2-oxobutanoate => isoleucine (M00570)
Pentose phosphate pathway, archaea, fructose-6P => ribose-5P (M00580)
Leucine biosynthesis, 2-oxoisovalerate => 2-oxoisocaproate (M00432)
Arginine biosynthesis, ornithine => arginine (M00844)
